A KEGG organism pathway
Organism: Pseudarthrobacter phenanthrenivorans (Prokaryotes > Bacteria > Actinomycetota > Pseudarthrobacter) (part 3 of 7)
Projected from a reference pathway through KEGG orthologs, so not all of it need apply to this organism.

Reaction sequence 47:
6. 5-Amino-6-(1-D-ribitylamino)uracil + L-3,4-Dihydroxybutan-2-one 4-phosphate <=> 6,7-Dimethyl-8-(D-ribityl)lumazine. 5-Amino-6-(1-D-ribitylamino)uracil + L-3,4-Dihydroxybutan-2-one 4-phosphate <=> 6,7-Dimethyl-8-(D-ribityl)lumazine + 2 H2O + Orthophosphate (R04457, EC 2.5.1.78). Catalysed by 6,7-dimethyl-8-ribityllumazine synthase: Asphe3_16580.
7. 6,7-Dimethyl-8-(D-ribityl)lumazine <=> Riboflavin. 2 6,7-Dimethyl-8-(D-ribityl)lumazine <=> Riboflavin + 5-Amino-6-(1-D-ribitylamino)uracil (R00066, EC 2.5.1.9). Catalysed by riboflavin synthase: Asphe3_16550.
8. Riboflavin <=> FMN. ATP + Riboflavin <=> ADP + FMN (R00549, EC 2.7.1.26). Catalysed by riboflavin kinase / FMN adenylyltransferase: FMN adenylyltransferase (Asphe3_14160).
9. FMN <=> FAD. ATP + FMN <=> Diphosphate + FAD (R00161, EC 2.7.7.2). Catalysed by riboflavin kinase / FMN adenylyltransferase: FMN adenylyltransferase.

Reaction sequence 48 (genes listed for only part of it):
1. D-Glyceraldehyde 3-phosphate + Pyruvate <=> 1-Deoxy-D-xylulose 5-phosphate. Pyruvate + D-Glyceraldehyde 3-phosphate <=> 1-Deoxy-D-xylulose 5-phosphate + CO2 (R05636, EC 2.2.1.7). Catalysed by 1-deoxy-D-xylulose-5-phosphate synthase: Asphe3_16190.
2. 1-Deoxy-D-xylulose 5-phosphate <=> 2-C-Methyl-D-erythritol 4-phosphate. 2-C-Methyl-D-erythritol 4-phosphate + NADP+ <=> 1-Deoxy-D-xylulose 5-phosphate + NADPH + H+ (R05688, EC 1.1.1.267). Catalysed by 1-deoxy-D-xylulose-5-phosphate reductoisomerase: Asphe3_13860.
3. 2-C-Methyl-D-erythritol 4-phosphate <=> 4-(Cytidine 5'-diphospho)-2-C-methyl-D-erythritol. 2-C-Methyl-D-erythritol 4-phosphate + CTP <=> 4-(Cytidine 5'-diphospho)-2-C-methyl-D-erythritol + Diphosphate (R05633, EC 2.7.7.60). Catalysed by 2-C-methyl-D-erythritol 4-phosphate cytidylyltransferase: Asphe3_07660.
4. 4-(Cytidine 5'-diphospho)-2-C-methyl-D-erythritol <=> 2-Phospho-4-(cytidine 5'-diphospho)-2-C-methyl-D-erythritol. 4-(Cytidine 5'-diphospho)-2-C-methyl-D-erythritol + ATP <=> 2-Phospho-4-(cytidine 5'-diphospho)-2-C-methyl-D-erythritol + ADP (R05634, EC 2.7.1.148). Catalysed by 4-diphosphocytidyl-2-C-methyl-D-erythritol kinase: Asphe3_12410.
5. 2-Phospho-4-(cytidine 5'-diphospho)-2-C-methyl-D-erythritol <=> 2-C-Methyl-D-erythritol 2,4-cyclodiphosphate. 2-Phospho-4-(cytidine 5'-diphospho)-2-C-methyl-D-erythritol <=> 2-C-Methyl-D-erythritol 2,4-cyclodiphosphate + CMP (R05637, EC 4.6.1.12). Catalysed by 2-C-methyl-D-erythritol 2,4-cyclodiphosphate synthase: Asphe3_07670.
6. 2-C-Methyl-D-erythritol 2,4-cyclodiphosphate <=> 1-Hydroxy-2-methyl-2-butenyl 4-diphosphate. 2-C-Methyl-D-erythritol 2,4-cyclodiphosphate + 2 Reduced ferredoxin <=> 1-Hydroxy-2-methyl-2-butenyl 4-diphosphate + H2O + 2 Oxidized ferredoxin (R08689, EC 1.17.7.1). Catalysed by (E)-4-hydroxy-3-methylbut-2-enyl-diphosphate synthase: Asphe3_13910. Alternatively: 1-Hydroxy-2-methyl-2-butenyl 4-diphosphate + H2O + Oxidized flavodoxin <=> 2-C-Methyl-D-erythritol 2,4-cyclodiphosphate + Reduced flavodoxin (R10859, EC 1.17.7.3). Catalysed by (E)-4-hydroxy-3-methylbut-2-enyl-diphosphate synthase: Asphe3_13910.
7. 1-Hydroxy-2-methyl-2-butenyl 4-diphosphate <=> Isopentenyl diphosphate. 1-Hydroxy-2-methyl-2-butenyl 4-diphosphate + 2 Reduced ferredoxin + 2 H+ <=> Isopentenyl diphosphate + 2 Oxidized ferredoxin + H2O (R05884, EC 1.17.7.4). Catalysed by 4-hydroxy-3-methylbut-2-en-1-yl diphosphate reductase: Asphe3_26860.
8. Isopentenyl diphosphate <=> Dimethylallyl diphosphate. Reaction R01123. No gene is listed for this step.

Reaction sequence 49:
1. Benzoate <=> (1R,6S)-1,6-Dihydroxycyclohexa-2,4-diene-1-carboxylate. Benzoate + NADH + H+ + Oxygen <=> (1R,6S)-1,6-Dihydroxycyclohexa-2,4-diene-1-carboxylate + NAD+ (R05621, EC 1.14.12.10). Catalysed by benzoate/toluate 1,2-dioxygenase subunit alpha: Asphe3_35160; benzoate/toluate 1,2-dioxygenase subunit beta: Asphe3_35150.
2. (1R,6S)-1,6-Dihydroxycyclohexa-2,4-diene-1-carboxylate <=> Catechol. (1R,6S)-1,6-Dihydroxycyclohexa-2,4-diene-1-carboxylate + NAD+ <=> Catechol + NADH + CO2 + H+ (R00813, EC 1.3.1.25). Catalysed by dihydroxycyclohexadiene carboxylate dehydrogenase: Asphe3_35130.
3. New starting compound: Toluate <=> cis-1,2-Dihydroxy-4-methylcyclohexa-3,5-diene-1-carboxylate. Toluate + Oxygen + NADH + H+ <=> cis-1,2-Dihydroxy-4-methylcyclohexa-3,5-diene-1-carboxylate + NAD+ (R05290, EC 1.14.12.-). Catalysed by benzoate/toluate 1,2-dioxygenase subunit alpha: Asphe3_35160; benzoate/toluate 1,2-dioxygenase subunit beta: Asphe3_35150.
4. cis-1,2-Dihydroxy-4-methylcyclohexa-3,5-diene-1-carboxylate <=> 4-Methylcatechol. cis-1,2-Dihydroxy-4-methylcyclohexa-3,5-diene-1-carboxylate + NAD+ <=> 4-Methylcatechol + CO2 + NADH + H+ (R05292, EC 1.3.1.67). Catalysed by dihydroxycyclohexadiene carboxylate dehydrogenase: Asphe3_35130.
5. New starting compound: o-Toluate <=> 1,2-Dihydroxy-6-methylcyclohexa-3,5-dienecarboxylate. o-Toluate + Oxygen + NADH + H+ <=> 1,2-Dihydroxy-6-methylcyclohexa-3,5-dienecarboxylate + NAD+ (R05428, EC 1.14.12.-). Catalysed by benzoate/toluate 1,2-dioxygenase subunit alpha: Asphe3_35160; benzoate/toluate 1,2-dioxygenase subunit beta: Asphe3_35150.
6. 1,2-Dihydroxy-6-methylcyclohexa-3,5-dienecarboxylate <=> 2,3-Dihydroxytoluene. 1,2-Dihydroxy-6-methylcyclohexa-3,5-dienecarboxylate + NAD+ <=> 2,3-Dihydroxytoluene + NADH + CO2 + H+ (R05314, EC 1.3.1.68). Catalysed by dihydroxycyclohexadiene carboxylate dehydrogenase: Asphe3_35130.
7. New starting compound: m-Methylbenzoate <=> 1,6-Dihydroxy-5-methylcyclohexa-2,4-dienecarboxylate. m-Methylbenzoate + NADH + Oxygen + H+ <=> 1,6-Dihydroxy-5-methylcyclohexa-2,4-dienecarboxylate + NAD+ (R05665, EC 1.14.12.-). Catalysed by benzoate/toluate 1,2-dioxygenase subunit alpha: Asphe3_35160; benzoate/toluate 1,2-dioxygenase subunit beta: Asphe3_35150.
8. 1,6-Dihydroxy-5-methylcyclohexa-2,4-dienecarboxylate <=> 2,3-Dihydroxytoluene. 1,6-Dihydroxy-5-methylcyclohexa-2,4-dienecarboxylate + NAD+ <=> 2,3-Dihydroxytoluene + CO2 + NADH + H+ (R05309, EC 1.3.1.-). Catalysed by dihydroxycyclohexadiene carboxylate dehydrogenase: Asphe3_35130.

Reaction sequence 50 (genes listed for only part of it):
1. Chorismate <=> Isochorismate (R01717, EC 5.4.4.2). Catalysed by menaquinone-specific isochorismate synthase: Asphe3_29540.
2. Isochorismate <=> 2-Succinyl-5-enolpyruvyl-6-hydroxy-3-cyclohexene-1-carboxylate. Isochorismate + 2-Oxoglutarate <=> 2-Succinyl-5-enolpyruvyl-6-hydroxy-3-cyclohexene-1-carboxylate + CO2 (R08165, EC 2.2.1.9). Catalysed by 2-succinyl-5-enolpyruvyl-6-hydroxy-3-cyclohexene-1-carboxylate synthase: Asphe3_29590.
3. 2-Succinyl-5-enolpyruvyl-6-hydroxy-3-cyclohexene-1-carboxylate <=> (1R,6R)-6-Hydroxy-2-succinylcyclohexa-2,4-diene-1-carboxylate. Reaction R08166. No gene is listed for this step.
4. (1R,6R)-6-Hydroxy-2-succinylcyclohexa-2,4-diene-1-carboxylate <=> 2-Succinylbenzoate. 2-Succinylbenzoate + H2O <=> (1R,6R)-6-Hydroxy-2-succinylcyclohexa-2,4-diene-1-carboxylate (R04031, EC 4.2.1.113). Catalysed by o-succinylbenzoate synthase: Asphe3_29610.
5. 2-Succinylbenzoate <=> 2-Succinylbenzoyl-CoA. ATP + 2-Succinylbenzoate + CoA <=> AMP + Diphosphate + 2-Succinylbenzoyl-CoA (R04030, EC 6.2.1.26). Catalysed by o-succinylbenzoate---CoA ligase: Asphe3_32070.
6. 2-Succinylbenzoyl-CoA <=> 1,4-Dihydroxy-2-naphthoyl-CoA. 2-Succinylbenzoyl-CoA <=> 1,4-Dihydroxy-2-naphthoyl-CoA + H2O (R07263, EC 4.1.3.36). Catalysed by naphthoate synthase: Asphe3_32060.
7. 1,4-Dihydroxy-2-naphthoyl-CoA <=> 1,4-Dihydroxy-2-naphthoate. Reaction R07262. No gene is listed for this step.
8. 1,4-Dihydroxy-2-naphthoate + all-trans-Polyprenyl diphosphate <=> Demethylmenaquinol. all-trans-Polyprenyl diphosphate + 1,4-Dihydroxy-2-naphthoate <=> Demethylmenaquinol + Diphosphate + CO2 (R10757, EC 2.5.1.74). Catalysed by 1,4-dihydroxy-2-naphthoate polyprenyltransferase: Asphe3_32080.
9. Demethylmenaquinol <=> Menaquinol. Demethylmenaquinol + S-Adenosyl-L-methionine <=> Menaquinol + S-Adenosyl-L-homocysteine (R09736, EC 2.1.1.163). Catalysed by demethylmenaquinone methyltransferase / 2-methoxy-6-polyprenyl-1,4-benzoquinol methylase: 2-octaprenyl-6-methoxy-1 (Asphe3_29530).

Reaction sequence 51 (genes listed for only part of it):
1. L-Glutamyl-tRNA(Glu) <=> (S)-4-Amino-5-oxopentanoate. Reaction R04109 (Asphe3_26350), as in step 2 of reaction sequence 45.
2. (S)-4-Amino-5-oxopentanoate <=> 5-Aminolevulinate. Reaction R02272 (Asphe3_26250), as in step 3 of reaction sequence 45.
3. 5-Aminolevulinate <=> Porphobilinogen. Reaction R00036 (Asphe3_26270), as in step 4 of reaction sequence 45.
4. Porphobilinogen <=> Hydroxymethylbilane. Reaction R00084. No gene is listed for this step.
5. Hydroxymethylbilane <=> Uroporphyrinogen III. Reaction R03165 (Asphe3_12610, Asphe3_26280), as in step 6 of reaction sequence 45.
6. Uroporphyrinogen III <=> Precorrin 2. 2 S-Adenosyl-L-methionine + Uroporphyrinogen III <=> 2 S-Adenosyl-L-homocysteine + Precorrin 2 (R03194, EC 2.1.1.107). Catalysed by uroporphyrin-III C-methyltransferase / precorrin-2 dehydrogenase / sirohydrochlorin ferrochelatase: Asphe3_29370; uroporphyrin-III C-methyltransferase: Asphe3_12620.
7. Precorrin 2 <=> Sirohydrochlorin. Precorrin 2 + NAD+ <=> Sirohydrochlorin + NADH + H+ (R03947, EC 1.3.1.76). Catalysed by uroporphyrin-III C-methyltransferase / precorrin-2 dehydrogenase / sirohydrochlorin ferrochelatase: Asphe3_29370.
8. Sirohydrochlorin <=> Siroheme. Siroheme + 2 H+ <=> Fe2+ + Sirohydrochlorin (R02864, EC 4.99.1.4). Catalysed by uroporphyrin-III C-methyltransferase / precorrin-2 dehydrogenase / sirohydrochlorin ferrochelatase: Asphe3_29370.

Reaction sequence 52 (genes listed for only part of it):
1. Phenylacetic acid <=> Phenylacetyl-CoA. ATP + Phenylacetic acid + CoA <=> AMP + Diphosphate + Phenylacetyl-CoA (R02539, EC 6.2.1.30). Catalysed by phenylacetate-CoA ligase: Asphe3_31750.
2. Phenylacetyl-CoA <=> 2-(1,2-Epoxy-1,2-dihydrophenyl)acetyl-CoA. Phenylacetyl-CoA + Oxygen + NADPH + H+ <=> 2-(1,2-Epoxy-1,2-dihydrophenyl)acetyl-CoA + H2O + NADP+ (R09838, EC 1.14.13.149). Catalysed by ring-1,2-phenylacetyl-CoA epoxidase subunit PaaA: Asphe3_30860; ring-1,2-phenylacetyl-CoA epoxidase subunit PaaB: Asphe3_30850; ring-1,2-phenylacetyl-CoA epoxidase subunit PaaC: Asphe3_30840; ring-1,2-phenylacetyl-CoA epoxidase subunit PaaD: Asphe3_30830; ring-1,2-phenylacetyl-CoA epoxidase subunit PaaE: Asphe3_30820.
3. 2-(1,2-Epoxy-1,2-dihydrophenyl)acetyl-CoA <=> 2-Oxepin-2(3H)-ylideneacetyl-CoA. Reaction R09837. No gene is listed for this step.
4. 2-Oxepin-2(3H)-ylideneacetyl-CoA <=> 3-Oxo-5,6-dehydrosuberyl-CoA semialdehyde. 2-Oxepin-2(3H)-ylideneacetyl-CoA + H2O <=> 3-Oxo-5,6-dehydrosuberyl-CoA semialdehyde (R09836, EC 3.3.2.12). Catalysed by oxepin-CoA hydrolase / 3-oxo-5,6-dehydrosuberyl-CoA semialdehyde dehydrogenase: Asphe3_31810.
5. 3-Oxo-5,6-dehydrosuberyl-CoA semialdehyde <=> 3-Oxo-5,6-dehydrosuberyl-CoA. 3-Oxo-5,6-dehydrosuberyl-CoA semialdehyde + NADP+ + H2O <=> 3-Oxo-5,6-dehydrosuberyl-CoA + NADPH + H+ (R09820, EC 1.2.1.91). Catalysed by oxepin-CoA hydrolase / 3-oxo-5,6-dehydrosuberyl-CoA semialdehyde dehydrogenase: Asphe3_31810.
6. 3-Oxo-5,6-dehydrosuberyl-CoA <=> 5-Carboxy-2-pentenoyl-CoA. Reaction R09839. No gene is listed for this step.
7. 5-Carboxy-2-pentenoyl-CoA <=> (3S)-3-Hydroxyadipyl-CoA. 5-Carboxy-2-pentenoyl-CoA + H2O <=> (3S)-3-Hydroxyadipyl-CoA (R06942, EC 4.2.1.17). Catalysed by enoyl-CoA hydratase: Asphe3_05250.
8. (3S)-3-Hydroxyadipyl-CoA <=> 3-Oxoadipyl-CoA. (3S)-3-Hydroxyadipyl-CoA + NAD+ <=> 3-Oxoadipyl-CoA + NADH + H+ (R06941, EC 1.1.1.157). Catalysed by 3-hydroxybutyryl-CoA dehydrogenase: Asphe3_20040, Asphe3_31880.
9. 3-Oxoadipyl-CoA <=> Succinyl-CoA. Succinyl-CoA + Acetyl-CoA <=> CoA + 3-Oxoadipyl-CoA (R00829, EC 2.3.1.16). Catalysed by acetyl-CoA acyltransferase: Asphe3_16280.

Reaction sequence 53 (genes listed for only part of it):
1. L-Lysine <=> 5-Aminopentanamide. L-Lysine + Oxygen <=> 5-Aminopentanamide + CO2 + H2O (R00449, EC 1.13.12.2). Catalysed by lysine 2-monooxygenase: Asphe3_11460.
2. 5-Aminopentanamide <=> 5-Aminopentanoate. Reaction R02273. No gene is listed for this step.
3. 5-Aminopentanoate <=> 5-Oxopentanoate. 5-Aminopentanoate + 2-Oxoglutarate <=> 5-Oxopentanoate + L-Glutamate (R02274, EC 2.6.1.48). Catalysed by 4-aminobutyrate aminotransferase / (S)-3-amino-2-methylpropionate transaminase / 5-aminovalerate transaminase: Asphe3_29250.
4. 5-Oxopentanoate <=> Glutarate. 5-Oxopentanoate + NAD+ + H2O <=> Glutarate + NADH + H+ (R02401, EC 1.2.1.20). Catalysed by succinate-semialdehyde dehydrogenase / glutarate-semialdehyde dehydrogenase: Asphe3_01080, Asphe3_01570, Asphe3_09370, Asphe3_12340, Asphe3_34620.
5. Glutarate + 2-Oxoglutarate <=> (S)-2-Hydroxyglutarate + Succinate. Reaction R12216. No gene is listed for this step.
6. (S)-2-Hydroxyglutarate <=> 2-Oxoglutarate. (S)-2-Hydroxyglutarate + Quinone <=> 2-Oxoglutarate + Hydroquinone (R12217, EC 1.1.5.13). Catalysed by (S)-2-hydroxyglutarate dehydrogenase: Asphe3_33770.
7. From the product of step 4: Glutarate <=> Glutaryl-CoA. Reaction R13035. No gene is listed for this step.
8. Glutaryl-CoA <=> Crotonoyl-CoA. Glutaryl-CoA + Electron-transferring flavoprotein <=> Crotonoyl-CoA + Reduced electron-transferring flavoprotein + CO2 (R02488, EC 1.3.8.6). Catalysed by glutaryl-CoA dehydrogenase: Asphe3_05300, Asphe3_06330, Asphe3_13550, Asphe3_28880.
9. Crotonoyl-CoA <=> (S)-3-Hydroxybutanoyl-CoA. Reaction R03026 (Asphe3_05250, Asphe3_31890), as in step 26 of reaction sequence 42.
10. (S)-3-Hydroxybutanoyl-CoA <=> Acetoacetyl-CoA. Reaction R01975. No gene is listed for this step.
11. Acetoacetyl-CoA <=> Acetyl-CoA. Reaction R00238 (Asphe3_05390, Asphe3_18290, Asphe3_18660, Asphe3_28310, Asphe3_16280), as in step 28 of reaction sequence 42.

Reaction sequence 54 (genes listed for only part of it):
1. L-Glutamyl-tRNA(Glu) <=> (S)-4-Amino-5-oxopentanoate. Reaction R04109 (Asphe3_26350), as in step 2 of reaction sequence 45.
2. (S)-4-Amino-5-oxopentanoate <=> 5-Aminolevulinate. Reaction R02272 (Asphe3_26250), as in step 3 of reaction sequence 45.
3. 5-Aminolevulinate <=> Porphobilinogen. Reaction R00036 (Asphe3_26270), as in step 4 of reaction sequence 45.
4. Porphobilinogen <=> Hydroxymethylbilane. Reaction R00084. No gene is listed for this step.
5. Hydroxymethylbilane <=> Uroporphyrinogen III. Reaction R03165 (Asphe3_12610, Asphe3_26280), as in step 6 of reaction sequence 45.
6. Uroporphyrinogen III <=> Coproporphyrinogen III. Reaction R03197 (Asphe3_26340), as in step 7 of reaction sequence 45.
7. Coproporphyrinogen III <=> Coproporphyrin III. Coproporphyrinogen III + 3 Oxygen <=> Coproporphyrin III + 3 Hydrogen peroxide (R04178, EC 1.3.3.15). Catalysed by protoporphyrinogen/coproporphyrinogen III oxidase: Asphe3_26330.
8. Coproporphyrin III <=> Fe-coproporphyrin III. Fe-coproporphyrin III + 2 H+ <=> Coproporphyrin III + Fe2+ (R11329, EC 4.99.1.9). Catalysed by protoporphyrin/coproporphyrin ferrochelatase: Asphe3_26300.
9. Fe-coproporphyrin III <=> Heme. Reaction R11522. No gene is listed for this step.

Reaction sequence 55:
1. Chorismate <=> Anthranilate. Chorismate + Ammonia <=> Anthranilate + Pyruvate + H2O (R00985, EC 4.1.3.27). Catalysed by anthranilate synthase component I: Asphe3_16640. Alternatively: Chorismate + L-Glutamine <=> Anthranilate + Pyruvate + L-Glutamate (R00986, EC 4.1.3.27). Catalysed by anthranilate synthase component I: Asphe3_16640.
2. Anthranilate <=> N-(5-Phospho-D-ribosyl)anthranilate. N-(5-Phospho-D-ribosyl)anthranilate + Diphosphate <=> Anthranilate + 5-Phospho-alpha-D-ribose 1-diphosphate (R01073, EC 2.4.2.18). Catalysed by anthranilate phosphoribosyltransferase: Asphe3_19360.
3. N-(5-Phospho-D-ribosyl)anthranilate <=> 1-(2-Carboxyphenylamino)-1-deoxy-D-ribulose 5-phosphate (R03509, EC 5.3.1.24). Catalysed by phosphoribosylanthranilate isomerase: Asphe3_36060; phosphoribosyl isomerase A: Asphe3_14570.
4. 1-(2-Carboxyphenylamino)-1-deoxy-D-ribulose 5-phosphate <=> Indoleglycerol phosphate. 1-(2-Carboxyphenylamino)-1-deoxy-D-ribulose 5-phosphate <=> Indoleglycerol phosphate + CO2 + H2O (R03508, EC 4.1.1.48). Catalysed by indole-3-glycerol phosphate synthase: Asphe3_16670.
5. Indoleglycerol phosphate <=> L-Tryptophan. L-Serine + Indoleglycerol phosphate <=> L-Tryptophan + D-Glyceraldehyde 3-phosphate + H2O (R02722, EC 4.2.1.20). Catalysed by tryptophan synthase alpha chain: Asphe3_16690; tryptophan synthase beta chain: Asphe3_16680.

Reaction sequence 56:
1. L-Glutamine <=> Carbamoyl phosphate. 2 ATP + L-Glutamine + HCO3- + H2O <=> 2 ADP + Orthophosphate + L-Glutamate + Carbamoyl phosphate (R00575, EC 6.3.5.5). Catalysed by carbamoyl-phosphate synthase large subunit: Asphe3_19920; carbamoyl-phosphate synthase small subunit: Asphe3_19930.
2. Carbamoyl phosphate <=> N-Carbamoyl-L-aspartate. Carbamoyl phosphate + L-Aspartate <=> Orthophosphate + N-Carbamoyl-L-aspartate (R01397, EC 2.1.3.2). Catalysed by aspartate carbamoyltransferase catalytic subunit: Asphe3_19960.
3. N-Carbamoyl-L-aspartate <=> (S)-Dihydroorotate. (S)-Dihydroorotate + H2O <=> N-Carbamoyl-L-aspartate (R01993, EC 3.5.2.3). Catalysed by dihydroorotase: Asphe3_19950.
4. (S)-Dihydroorotate <=> Orotate. (S)-Dihydroorotate + Quinone <=> Orotate + Hydroquinone (R01868, EC 1.3.5.2). Catalysed by dihydroorotate dehydrogenase: Asphe3_19500.
5. Orotate + 5-Phospho-alpha-D-ribose 1-diphosphate <=> Orotidine 5'-phosphate. Orotidine 5'-phosphate + Diphosphate <=> Orotate + 5-Phospho-alpha-D-ribose 1-diphosphate (R01870, EC 2.4.2.10). Catalysed by orotate phosphoribosyltransferase: Asphe3_05440.
6. Orotidine 5'-phosphate <=> UMP. Orotidine 5'-phosphate <=> UMP + CO2 (R00965, EC 4.1.1.23). Catalysed by orotidine-5'-phosphate decarboxylase: Asphe3_19910.

Reaction sequence 57 (genes listed for only part of it):
1. L-Leucine <=> 4-Methyl-2-oxopentanoate. L-Leucine + 2-Oxoglutarate <=> 4-Methyl-2-oxopentanoate + L-Glutamate (R01090, EC 2.6.1.42). Catalysed by branched-chain amino acid aminotransferase: Asphe3_23970.
2. 4-Methyl-2-oxopentanoate + Enzyme N6-(lipoyl)lysine => [Dihydrolipoyllysine-residue (2-methylpropanoyl)transferase] S-(3-methylbutanoyl)dihydrolipoyllysine. 4-Methyl-2-oxopentanoate + Thiamin diphosphate <=> 3-Methyl-1-hydroxybutyl-ThPP + CO2 (R07601, EC 1.2.4.4). Catalysed by 2-oxoisovalerate dehydrogenase E1 component subunit alpha: Asphe3_13720, Asphe3_30530, Asphe3_38510; 2-oxoisovalerate dehydrogenase E1 component subunit beta: Asphe3_13730, Asphe3_30520, Asphe3_38500. Then: 3-Methyl-1-hydroxybutyl-ThPP + Enzyme N6-(lipoyl)lysine <=> [Dihydrolipoyllysine-residue (2-methylpropanoyl)transferase] S-(3-methylbutanoyl)dihydrolipoyllysine + Thiamin diphosphate (R07602, EC 1.2.4.4). Catalysed by 2-oxoisovalerate dehydrogenase E1 component subunit alpha: Asphe3_13720, Asphe3_30530, Asphe3_38510; 2-oxoisovalerate dehydrogenase E1 component subunit beta: Asphe3_13730, Asphe3_30520, Asphe3_38500.
3. [Dihydrolipoyllysine-residue (2-methylpropanoyl)transferase] S-(3-methylbutanoyl)dihydrolipoyllysine <=> 3-Methylbutanoyl-CoA + Enzyme N6-(dihydrolipoyl)lysine. 3-Methylbutanoyl-CoA + Enzyme N6-(dihydrolipoyl)lysine <=> CoA + [Dihydrolipoyllysine-residue (2-methylpropanoyl)transferase] S-(3-methylbutanoyl)dihydrolipoyllysine (R04097, EC 2.3.1.168). Catalysed by 2-oxoisovalerate dehydrogenase E2 component (dihydrolipoyl transacylase): Asphe3_13740, Asphe3_30510, Asphe3_38490.
4. Enzyme N6-(dihydrolipoyl)lysine <=> Enzyme N6-(lipoyl)lysine. Reaction R07618 (Asphe3_15880), as in step 6 of reaction sequence 2.
5. From the product of step 3: 3-Methylbutanoyl-CoA <=> 3-Methylcrotonyl-CoA. Reaction R04095. No gene is listed for this step.
6. 3-Methylcrotonyl-CoA <=> 3-Methylglutaconyl-CoA. ATP + 3-Methylcrotonyl-CoA + HCO3- <=> ADP + Orthophosphate + 3-Methylglutaconyl-CoA (R04138, EC 6.4.1.4). Catalysed by 3-methylcrotonyl-CoA carboxylase alpha subunit: Asphe3_13770; 3-methylcrotonyl-CoA carboxylase beta subunit: Asphe3_13760.
7. 3-Methylglutaconyl-CoA <=> (S)-3-Hydroxy-3-methylglutaryl-CoA. Reaction R02085. No gene is listed for this step.
8. (S)-3-Hydroxy-3-methylglutaryl-CoA <=> Acetoacetate. Reaction R01360. No gene is listed for this step.

Reaction sequence 58 (genes listed for only part of it):
1. Sulfur-carrier protein <=> Adenylyl-[sulfur-carrier protein]. Reaction R07459. No gene is listed for this step.
2. Adenylyl-[sulfur-carrier protein] <=> Thiocarboxy-[sulfur-carrier protein]. Reaction R07461. No gene is listed for this step.
3. New starting compound: Glycine <=> Iminoglycine. Glycine + Oxygen <=> Iminoglycine + Hydrogen peroxide (R07463, EC 1.4.3.19). Catalysed by glycine oxidase: Asphe3_26430.
4. 1-Deoxy-D-xylulose 5-phosphate + Iminoglycine + Thiocarboxy-[sulfur-carrier protein] <=> 2-[(2R,5Z)-2-Carboxy-4-methylthiazol-5(2H)-ylidene]ethyl phosphate. 1-Deoxy-D-xylulose 5-phosphate + Iminoglycine + Thiocarboxy-[sulfur-carrier protein] <=> 2-[(2R,5Z)-2-Carboxy-4-methylthiazol-5(2H)-ylidene]ethyl phosphate + Sulfur-carrier protein + 2 H2O (R10247, EC 2.8.1.10). Catalysed by thiazole synthase: Asphe3_26410.
5. 2-[(2R,5Z)-2-Carboxy-4-methylthiazol-5(2H)-ylidene]ethyl phosphate <=> 2-(2-Carboxy-4-methylthiazol-5-yl)ethyl phosphate. Reaction R09977. No gene is listed for this step.
6. New starting compound: Aminoimidazole ribotide <=> 4-Amino-2-methyl-5-(phosphooxymethyl)pyrimidine. Aminoimidazole ribotide + S-Adenosyl-L-methionine <=> 4-Amino-2-methyl-5-(phosphooxymethyl)pyrimidine + 5'-Deoxyadenosine + L-Methionine + Formate + CO (R03472, EC 4.1.99.17). Catalysed by phosphomethylpyrimidine synthase: Asphe3_23550.
7. 4-Amino-2-methyl-5-(phosphooxymethyl)pyrimidine <=> 4-Amino-5-hydroxymethyl-2-methylpyrimidine diphosphate. ATP + 4-Amino-2-methyl-5-(phosphooxymethyl)pyrimidine <=> ADP + 4-Amino-5-hydroxymethyl-2-methylpyrimidine diphosphate (R04509, EC 2.7.4.7). Catalysed by hydroxymethylpyrimidine/phosphomethylpyrimidine kinase: Asphe3_22660.
8. 4-Amino-5-hydroxymethyl-2-methylpyrimidine diphosphate + 2-(2-Carboxy-4-methylthiazol-5-yl)ethyl phosphate <=> Thiamin monophosphate. 4-Amino-5-hydroxymethyl-2-methylpyrimidine diphosphate + 2-(2-Carboxy-4-methylthiazol-5-yl)ethyl phosphate <=> Thiamin monophosphate + Diphosphate + CO2 (R10712, EC 2.5.1.3). Catalysed by thiamine-phosphate pyrophosphorylase: Asphe3_26450.
9. Thiamin monophosphate <=> Thiamin diphosphate. ATP + Thiamin monophosphate <=> ADP + Thiamin diphosphate (R00617, EC 2.7.4.16). Catalysed by thiamine-monophosphate kinase: Asphe3_23760.

Reaction sequence 59 (genes listed for only part of it):
1. D-Fructose 6-phosphate <=> D-Glucosamine 6-phosphate. Reaction R00768. No gene is listed for this step.
2. D-Glucosamine 6-phosphate <=> alpha-D-Glucosamine 1-phosphate. alpha-D-Glucosamine 1-phosphate <=> D-Glucosamine 6-phosphate (R02060, EC 5.4.2.10). Catalysed by phosphoglucosamine mutase: Asphe3_27570.
3. alpha-D-Glucosamine 1-phosphate <=> N-Acetyl-alpha-D-glucosamine 1-phosphate. Acetyl-CoA + alpha-D-Glucosamine 1-phosphate <=> CoA + N-Acetyl-alpha-D-glucosamine 1-phosphate (R05332, EC 2.3.1.157). Catalysed by bifunctional UDP-N-acetylglucosamine pyrophosphorylase / glucosamine-1-phosphate N-acetyltransferase: Asphe3_12450.
4. N-Acetyl-alpha-D-glucosamine 1-phosphate <=> UDP-N-acetyl-alpha-D-glucosamine. UTP + N-Acetyl-alpha-D-glucosamine 1-phosphate <=> Diphosphate + UDP-N-acetyl-alpha-D-glucosamine (R00416, EC 2.7.7.23). Catalysed by bifunctional UDP-N-acetylglucosamine pyrophosphorylase / glucosamine-1-phosphate N-acetyltransferase: Asphe3_12450.
5. UDP-N-acetyl-alpha-D-glucosamine <=> UDP-N-acetyl-3-(1-carboxyvinyl)-D-glucosamine. Phosphoenolpyruvate + UDP-N-acetyl-alpha-D-glucosamine <=> UDP-N-acetyl-3-(1-carboxyvinyl)-D-glucosamine + Orthophosphate (R00660, EC 2.5.1.7). Catalysed by UDP-N-acetylglucosamine 1-carboxyvinyltransferase: Asphe3_23810, Asphe3_37040.
6. UDP-N-acetyl-3-(1-carboxyvinyl)-D-glucosamine <=> UDP-N-acetylmuramate. UDP-N-acetylmuramate + NAD+ <=> UDP-N-acetyl-3-(1-carboxyvinyl)-D-glucosamine + NADH + H+ (R03191, EC 1.3.1.98). Catalysed by UDP-N-acetylmuramate dehydrogenase: Asphe3_28680. Alternatively: UDP-N-acetylmuramate + NADP+ <=> UDP-N-acetyl-3-(1-carboxyvinyl)-D-glucosamine + NADPH + H+ (R03192, EC 1.3.1.98). Catalysed by UDP-N-acetylmuramate dehydrogenase: Asphe3_28680.

Reaction sequence 60 (genes listed for only part of it):
1. Acetyl-CoA + Oxaloacetate <=> Citrate. Reaction R00351 (Asphe3_26730, Asphe3_15040), as in step 1 of reaction sequence 2.
2. Citrate <=> cis-Aconitate. Reaction R01325 (Asphe3_16180), as in step 2 of reaction sequence 2.
3. cis-Aconitate <=> Isocitrate. Reaction R01900 (Asphe3_16180), as in step 2 of reaction sequence 2.
4. Isocitrate <=> Glyoxylate. Isocitrate <=> Succinate + Glyoxylate (R00479, EC 4.1.3.1). Catalysed by isocitrate/methylisocitrate lyase: Asphe3_06080.
5. Acetyl-CoA + Glyoxylate <=> (S)-Malate. (S)-Malate + CoA <=> Acetyl-CoA + H2O + Glyoxylate (R00472, EC 2.3.3.9). Catalysed by malate synthase: Asphe3_06070, Asphe3_30800, Asphe3_33490.
6. (S)-Malate <=> Oxaloacetate. Reaction R00342. No gene is listed for this step.

Reaction sequence 61 (genes listed for only part of it):
1. D-Glucose 1-phosphate <=> ADP-glucose. ATP + D-Glucose 1-phosphate <=> Diphosphate + ADP-glucose (R00948, EC 2.7.7.27). Catalysed by glucose-1-phosphate adenylyltransferase: Asphe3_18620.
2. ADP-glucose <=> Amylose. Reaction R02421. No gene is listed for this step.
3. Amylose <=> Starch (R02110, EC 2.4.1.18). Catalysed by 1,4-alpha-glucan branching enzyme: Asphe3_07770.
4. Starch <=> Maltodextrin. Starch + n H2O <=> (n+1) Maltodextrin (R11261, EC 3.2.1.68). Catalysed by isoamylase: Asphe3_27500.
5. Maltodextrin <=> 1-alpha-D-[(1->4)-alpha-D-Glucosyl](n-1)-alpha-D-glucopyranoside (R01824, EC 5.4.99.15). Catalysed by (1->4)-alpha-D-glucan 1-alpha-D-glucosylmutase: Asphe3_27490.
6. 1-alpha-D-[(1->4)-alpha-D-Glucosyl](n-1)-alpha-D-glucopyranoside <=> alpha,alpha-Trehalose. 1-alpha-D-[(1->4)-alpha-D-Glucosyl](n-1)-alpha-D-glucopyranoside + H2O <=> alpha,alpha-Trehalose + Maltodextrin (R11256, EC 3.2.1.141). Catalysed by maltooligosyltrehalose trehalohydrolase: Asphe3_27480.

Reaction sequence 62 (genes listed for only part of it):
1. L-Tryptophan <=> L-Formylkynurenine. L-Tryptophan + Oxygen <=> L-Formylkynurenine (R00678, EC 1.13.11.11). Catalysed by tryptophan 2,3-dioxygenase: Tryptophan 2 (Asphe3_14170).
2. L-Formylkynurenine <=> L-Kynurenine. Reaction R01959. No gene is listed for this step.
3. L-Kynurenine <=> 3-Hydroxy-L-kynurenine. Reaction R01960. No gene is listed for this step.
4. 3-Hydroxy-L-kynurenine <=> 3-Hydroxyanthranilate. 3-Hydroxy-L-kynurenine + H2O <=> 3-Hydroxyanthranilate + L-Alanine (R02668, EC 3.7.1.3). Catalysed by kynureninase: Asphe3_14180.
5. 3-Hydroxyanthranilate <=> 2-Amino-3-carboxymuconate semialdehyde. Reaction R02665. No gene is listed for this step.
6. 2-Amino-3-carboxymuconate semialdehyde <=> Quinolinate. Quinolinate + H2O <=> 2-Amino-3-carboxymuconate semialdehyde (R04293). Non-enzymatic.
7. Quinolinate <=> Nicotinate D-ribonucleotide. Nicotinate D-ribonucleotide + Diphosphate + CO2 <=> Quinolinate + 5-Phospho-alpha-D-ribose 1-diphosphate (R03348, EC 2.4.2.19). Catalysed by nicotinate-nucleotide pyrophosphorylase (carboxylating): Asphe3_24250.
8. Nicotinate D-ribonucleotide <=> Deamino-NAD+. ATP + Nicotinate D-ribonucleotide <=> Diphosphate + Deamino-NAD+ (R03005, EC 2.7.7.18). Catalysed by nicotinate-nucleotide adenylyltransferase: Asphe3_22590.
9. Deamino-NAD+ <=> NAD+. ATP + Deamino-NAD+ + Ammonia <=> AMP + Diphosphate + NAD+ (R00189, EC 6.3.1.5). Catalysed by NAD+ synthase: Asphe3_05430.

Reaction sequence 63 (genes listed for only part of it):
1. Sedoheptulose 7-phosphate <=> D-glycero-beta-D-manno-Heptose 7-phosphate (R05645, EC 5.3.1.28). Catalysed by D-sedoheptulose 7-phosphate isomerase: Asphe3_04640.
2. D-glycero-beta-D-manno-Heptose 7-phosphate <=> D-glycero-beta-D-manno-Heptose 1,7-bisphosphate. ATP + D-glycero-beta-D-manno-Heptose 7-phosphate <=> ADP + D-glycero-beta-D-manno-Heptose 1,7-bisphosphate (R05646, EC 2.7.1.167). Catalysed by D-beta-D-heptose 7-phosphate kinase / D-beta-D-heptose 1-phosphate adenosyltransferase: Asphe3_04650, D-alpha (Asphe3_04680).
3. D-glycero-beta-D-manno-Heptose 1,7-bisphosphate <=> D-glycero-beta-D-manno-Heptose 1-phosphate. D-glycero-beta-D-manno-Heptose 1,7-bisphosphate + H2O <=> D-glycero-beta-D-manno-Heptose 1-phosphate + Orthophosphate (R05647, EC 3.1.3.82). Catalysed by D-glycero-D-manno-heptose 1,7-bisphosphate phosphatase: Asphe3_04600.
4. D-glycero-beta-D-manno-Heptose 1-phosphate <=> ADP-D-glycero-beta-D-manno-heptose. ATP + D-glycero-beta-D-manno-Heptose 1-phosphate <=> Diphosphate + ADP-D-glycero-beta-D-manno-heptose (R05644, EC 2.7.7.70). Catalysed by D-beta-D-heptose 7-phosphate kinase / D-beta-D-heptose 1-phosphate adenosyltransferase: Asphe3_04650, D-alpha.
5. ADP-D-glycero-beta-D-manno-heptose <=> ADP-L-glycero-beta-D-manno-heptose. Reaction R05176. No gene is listed for this step.

Reaction sequence 64 (genes listed for only part of it):
1. L-Valine <=> 3-Methyl-2-oxobutanoic acid. Reaction R01214 (Asphe3_23970), as in step 5 of reaction sequence 3.
2. 3-Methyl-2-oxobutanoic acid <=> 2-Dehydropantoate. 5,10-Methylenetetrahydrofolate + 3-Methyl-2-oxobutanoic acid + H2O <=> Tetrahydrofolate + 2-Dehydropantoate (R01226, EC 2.1.2.11). Catalysed by 3-methyl-2-oxobutanoate hydroxymethyltransferase: Asphe3_15710.
3. 2-Dehydropantoate <=> (R)-Pantoate. Reaction R02472. No gene is listed for this step.
4. New starting compound: L-Aspartate <=> beta-Alanine. L-Aspartate <=> beta-Alanine + CO2 (R00489, EC 4.1.1.11). Catalysed by aspartate 1-decarboxylase: Asphe3_37400.
5. (R)-Pantoate + beta-Alanine <=> Pantothenate. ATP + (R)-Pantoate + beta-Alanine <=> AMP + Diphosphate + Pantothenate (R02473, EC 6.3.2.1). Catalysed by pantoate--beta-alanine ligase: Asphe3_02980.

Reaction sequence 65 (genes listed for only part of it):
1. Xanthine <=> Urate. Reaction R02103 or R02107. No gene is listed for this step.
2. Urate <=> 5-Hydroxyisourate. Urate + Oxygen + H2O <=> 5-Hydroxyisourate + Hydrogen peroxide (R02106, EC 1.7.3.3). Catalysed by urate oxidase: Asphe3_33450.
3. 5-Hydroxyisourate <=> 5-Hydroxy-2-oxo-4-ureido-2,5-dihydro-1H-imidazole-5-carboxylate. 5-Hydroxyisourate + H2O <=> 5-Hydroxy-2-oxo-4-ureido-2,5-dihydro-1H-imidazole-5-carboxylate (R06601, EC 3.5.2.17). Catalysed by 5-hydroxyisourate hydrolase: Asphe3_35870.
4. 5-Hydroxy-2-oxo-4-ureido-2,5-dihydro-1H-imidazole-5-carboxylate <=> (S)-Allantoin. 5-Hydroxy-2-oxo-4-ureido-2,5-dihydro-1H-imidazole-5-carboxylate <=> (S)-Allantoin + CO2 (R06604, EC 4.1.1.97). Catalysed by 2-oxo-4-hydroxy-4-carboxy-5-ureidoimidazoline decarboxylase: Asphe3_35860.
5. (S)-Allantoin <=> Allantoate. (S)-Allantoin + H2O <=> Allantoate (R02425, EC 3.5.2.5). Catalysed by allantoinase: Asphe3_35780.
6. Allantoate <=> Urea. Reaction R02422. No gene is listed for this step.

Reaction sequence 66 (genes listed for only part of it):
1. Acetyl-CoA <=> Malonyl-CoA. ATP + Acetyl-CoA + HCO3- <=> ADP + Orthophosphate + Malonyl-CoA (R00742, EC 6.4.1.2). Catalysed by acetyl-CoA/propionyl-CoA/long-chain acyl-CoA carboxylase, biotin carboxylase, biotin carboxyl carrier protein: Asphe3_06680, Asphe3_12820.
2. Malonyl-CoA <=> Malonyl-[acyl-carrier protein]. Malonyl-CoA + Acyl-carrier protein <=> CoA + Malonyl-[acyl-carrier protein] (R01626, EC 2.3.1.39). Catalysed by [acyl-carrier-protein] S-malonyltransferase: Asphe3_23340.
3. From the substrate of step 1: Acetyl-CoA <=> Acetyl-[acyl-carrier protein]. Reaction R01624. No gene is listed for this step.
4. Acetyl-[acyl-carrier protein] + Malonyl-[acyl-carrier protein] <=> Acetoacetyl-[acp]. Acetyl-[acyl-carrier protein] + Malonyl-[acyl-carrier protein] <=> Acetoacetyl-[acp] + CO2 + Acyl-carrier protein (R04355, EC 2.3.1.179). Catalysed by 3-oxoacyl-[acyl-carrier-protein] synthase II: Asphe3_23370, Asphe3_40420.
- Alternative to steps 3-4: Acetyl-CoA + Malonyl-[acyl-carrier protein] <=> Acetoacetyl-[acp]. Acetyl-CoA + Malonyl-[acyl-carrier protein] <=> Acetoacetyl-[acp] + CoA + CO2 (R10707, EC 2.3.1.180). Catalysed by 3-oxoacyl-[acyl-carrier-protein] synthase III: Asphe3_23350.

Reaction sequence 67:
1. GTP <=> (8S)-3',8-Cyclo-7,8-dihydroguanosine 5'-triphosphate. GTP + S-Adenosyl-L-methionine + Reduced acceptor <=> (8S)-3',8-Cyclo-7,8-dihydroguanosine 5'-triphosphate + 5'-Deoxyadenosine + L-Methionine + Acceptor (R09394, EC 4.1.99.22). Catalysed by GTP 3',8-cyclase: Asphe3_14250.
2. (8S)-3',8-Cyclo-7,8-dihydroguanosine 5'-triphosphate <=> Precursor Z. (8S)-3',8-Cyclo-7,8-dihydroguanosine 5'-triphosphate + H2O <=> Precursor Z + Diphosphate (R11372, EC 4.6.1.17). Catalysed by cyclic pyranopterin monophosphate synthase: Asphe3_14280.
3. Precursor Z <=> Molybdopterin. Precursor Z + 2 Thiocarboxy-[sulfur-carrier protein] <=> Molybdopterin + 2 Sulfur-carrier protein (R09395, EC 2.8.1.12). Catalysed by molybdopterin synthase catalytic subunit: Asphe3_14300.

This pathway is Metabolic pathways - Pseudarthrobacter phenanthrenivorans.
KEGG pathway apn01100
